Aminosugar metabolism in Streptococcus pneumoniae GA41538
Subsystem of AGORA2 Streptococcus pneumoniae GA41538, a genome-scale metabolic model of Streptococcus pneumoniae GA41538, version 2.01. It holds 13 reactions and 15 genes.

- N-acetylneuraminate → N-acetyl-D-mannosamine + Pyruvate in the cytosol. N-Acetylneuraminate lyase (EC 4.1.3.3), encoded by SPAR72_RS10385 or SPAR72_RS11940. Rhea 23299; KEGG R01811; MetaNetX MNXR95296.
- N-acetyl-D-mannosamine + ATP → N-acetyl-D-mannosamine 6-phosphate(2-) + ADP + H+ in the cytosol. N-Acetyl-D-Mannosamine Kinase (EC 2.7.1.60), encoded by SPAR72_RS14240 or SPAR72_RS10360 or SPAR72_RS11935. Rhea 25256; KEGG R02705; MetaNetX MNXR95805.
- N-acetyl-D-mannosamine 6-phosphate(2-) ⇌ N-acetyl-D-glucosamine 6-phosphate(2-) in the cytosol. N-acetylmannosamine 6-phosphate epimerase (EC 5.1.3.9), encoded by SPAR72_RS11980. MetaNetX MNXR81674.
- N-acetyl-D-glucosamine 6-phosphate(2-) + H2O → Acetate + D-Glucosamine 6-phosphate in the cytosol. N-Acetylglucosamine-6-Phosphate Deacetylase (EC 3.5.1.25), encoded by SPAR72_RS04080. Rhea 22939; KEGG R02059; MetaNetX MNXR95528.
- D-Glucosamine 6-phosphate + H2O → D-Fructose 6-phosphate + Ammonium in the cytosol. Glucosamine-6-Phosphate Deaminase (EC 3.5.99.6), encoded by SPAR72_RS10705. Rhea 12175; KEGG R00765; MetaNetX MNXR99905.
- D-Fructose 6-phosphate + L-glutamine → D-Glucosamine 6-phosphate + L-glutamate in the cytosol. Glutamine-Fructose-6-Phosphate Transaminase (EC 2.6.1.16), encoded by 760813.3.344.peg. MetaNetX MNXR100107.
- N,N-diacetylchitobiose + H2O ⇌ 2 N-acetyl-D-glucosamine in the cytosol. Hexosaminidase (EC 3.2.1.52), encoded by SPAR72_RS04665. MetaNetX MNXR5635.
- N-acetylneuraminate + CTP → CMP-N-acetyl-beta-neuraminate(2-) + Diphosphate in the cytosol. CMP Sialic Acid Synthase (EC 2.7.7.43), encoded by SPAR72_RS10850. MetaNetX MNXR68555.
- N-Acetyl-D-glucosamine 1-phosphate + H+ + UTP → Diphosphate + UDP-N-acetyl-alpha-D-glucosamine(2-) in the cytosol. UDP-N-Acetylglucosamine Diphosphorylase (EC 2.7.7.23), encoded by 760813.3.1076_5_4.peg. MetaNetX MNXR105033.
- UDP-N-acetyl-alpha-D-glucosamine(2-) ⇌ UDP-N-acetyl-D-mannosamine in the cytosol. UDP-N-acetylglucosamine 2-epimerase (EC 5.1.3.14), no gene assigned. MetaNetX MNXR55976.
- UDP-N-acetyl-D-mannosamine + Undecaprenyl diphospho N-acetyl-glucosamine ⇌ N-Acetyl-beta-D-mannosaminyl-1,4-N-acetyl-D- glucosaminyldiphosphoundecaprenol + H+ + UDP in the cytosol. beta-1,4-N-acetylmannosaminyltransferase (EC 2.4.1.187), no gene assigned. MetaNetX MNXR71097.
- UDP-N-acetyl-alpha-D-glucosamine(2-) ⇌ UDP-N-acetyl-D-galactosamine(2-) in the cytosol. UDP-N-Acetylglucosamine 4-Epimerase (EC 5.1.3.7), encoded by SPAR72_RS12785. MetaNetX MNXR55978.
- Phosphoenolpyruvate + UDP-N-acetyl-alpha-D-glucosamine(2-) ⇌ phosphate + UDP-N-acetyl-3-O-(1-carboxyvinyl)-D-glucosamine in the cytosol. UDP-N-acetylglucosamine 1-carboxyvinyltransferase (EC 2.5.1.7), encoded by SPAR72_RS09325 or SPAR72_RS13365. MetaNetX MNXR55980.

Genes: SPAR72_RS10385, SPAR72_RS11940, SPAR72_RS04080, SPAR72_RS04665, SPAR72_RS11980, SPAR72_RS14240, SPAR72_RS10360, SPAR72_RS11935, SPAR72_RS10850, SPAR72_RS10705, 760813.3.344.peg, SPAR72_RS12785, SPAR72_RS09325, SPAR72_RS13365, 760813.3.1076_5_4.peg